Biosynthesis of secondary metabolites - Vibrio cholerae O1 El Tor MS6 (part 2 of 3)
KEGG pathway vcs01110
Organism: Vibrio cholerae O1 El Tor MS6 (Prokaryotes > Bacteria > other Gammaproteobacteria > Vibrio)
Projected from a reference pathway through KEGG orthologs, so not all of it need apply to this organism.

C5 isoprenoid biosynthesis, non-mevalonate pathway (module M00096, partly present)
3. 2-C-Methyl-D-erythritol 4-phosphate <=> 4-(Cytidine 5'-diphospho)-2-C-methyl-D-erythritol. 2-C-Methyl-D-erythritol 4-phosphate + CTP <=> 4-(Cytidine 5'-diphospho)-2-C-methyl-D-erythritol + Diphosphate (R05633, EC 2.7.7.60). Catalysed by 2-C-methyl-D-erythritol 4-phosphate cytidylyltransferase: MS6_0354.
4. 4-(Cytidine 5'-diphospho)-2-C-methyl-D-erythritol <=> 2-Phospho-4-(cytidine 5'-diphospho)-2-C-methyl-D-erythritol. 4-(Cytidine 5'-diphospho)-2-C-methyl-D-erythritol + ATP <=> 2-Phospho-4-(cytidine 5'-diphospho)-2-C-methyl-D-erythritol + ADP (R05634, EC 2.7.1.148). Catalysed by 4-diphosphocytidyl-2-C-methyl-D-erythritol kinase: MS6_1932.
5. 2-Phospho-4-(cytidine 5'-diphospho)-2-C-methyl-D-erythritol <=> 2-C-Methyl-D-erythritol 2,4-cyclodiphosphate. 2-Phospho-4-(cytidine 5'-diphospho)-2-C-methyl-D-erythritol <=> 2-C-Methyl-D-erythritol 2,4-cyclodiphosphate + CMP (R05637, EC 4.6.1.12). Catalysed by 2-C-methyl-D-erythritol 2,4-cyclodiphosphate synthase: MS6_0355.
6. 2-C-Methyl-D-erythritol 2,4-cyclodiphosphate <=> 1-Hydroxy-2-methyl-2-butenyl 4-diphosphate. 2-C-Methyl-D-erythritol 2,4-cyclodiphosphate + 2 Reduced ferredoxin <=> 1-Hydroxy-2-methyl-2-butenyl 4-diphosphate + H2O + 2 Oxidized ferredoxin (R08689, EC 1.17.7.1). Catalysed by (E)-4-hydroxy-3-methylbut-2-enyl-diphosphate synthase: MS6_0571. Alternatively: 1-Hydroxy-2-methyl-2-butenyl 4-diphosphate + H2O + Oxidized flavodoxin <=> 2-C-Methyl-D-erythritol 2,4-cyclodiphosphate + Reduced flavodoxin (R10859, EC 1.17.7.3). Catalysed by (E)-4-hydroxy-3-methylbut-2-enyl-diphosphate synthase: MS6_0571.
7. 1-Hydroxy-2-methyl-2-butenyl 4-diphosphate <=> Isopentenyl diphosphate. 1-Hydroxy-2-methyl-2-butenyl 4-diphosphate + 2 Reduced ferredoxin + 2 H+ <=> Isopentenyl diphosphate + 2 Oxidized ferredoxin + H2O (R05884, EC 1.17.7.4). Catalysed by 4-hydroxy-3-methylbut-2-en-1-yl diphosphate reductase: MS6_0506.
8. Isopentenyl diphosphate <=> Dimethylallyl diphosphate. Reaction R01123. No gene is listed for this step.

Lysine biosynthesis, DAP aminotransferase pathway, aspartate => lysine (module M00527, partly present)
1. L-Aspartate <=> 4-Phospho-L-aspartate. Reaction R00480 (MS6_0245, MS6_0372, MS6_A0864, MS6_2098, MS6_2401), as in step 1 of module M00018.
2. 4-Phospho-L-aspartate <=> L-Aspartate 4-semialdehyde. Reaction R02291 (MS6_1797, MS6_1865), as in step 2 of module M00018.
3. L-Aspartate 4-semialdehyde <=> (2S,4S)-4-Hydroxy-2,3,4,5-tetrahydrodipicolinate. L-Aspartate 4-semialdehyde + Pyruvate <=> (2S,4S)-4-Hydroxy-2,3,4,5-tetrahydrodipicolinate + H2O (R10147, EC 4.3.3.7). Catalysed by 4-hydroxy-tetrahydrodipicolinate synthase: MS6_1911.
4. (2S,4S)-4-Hydroxy-2,3,4,5-tetrahydrodipicolinate <=> 2,3,4,5-Tetrahydrodipicolinate. 2,3,4,5-Tetrahydrodipicolinate + NAD+ + H2O <=> (2S,4S)-4-Hydroxy-2,3,4,5-tetrahydrodipicolinate + NADH + H+ (R04198, EC 1.17.1.8). Catalysed by 4-hydroxy-tetrahydrodipicolinate reductase: MS6_2124. Alternatively: 2,3,4,5-Tetrahydrodipicolinate + NADP+ + H2O <=> (2S,4S)-4-Hydroxy-2,3,4,5-tetrahydrodipicolinate + NADPH + H+ (R04199, EC 1.17.1.8). Catalysed by 4-hydroxy-tetrahydrodipicolinate reductase: MS6_2124.
5. 2,3,4,5-Tetrahydrodipicolinate <=> LL-2,6-Diaminoheptanedioate. Reaction R07613. No gene is listed for this step.
6. LL-2,6-Diaminoheptanedioate <=> meso-2,6-Diaminoheptanedioate (R02735, EC 5.1.1.7). Catalysed by diaminopimelate epimerase: MS6_2497.
7. meso-2,6-Diaminoheptanedioate <=> L-Lysine. meso-2,6-Diaminoheptanedioate <=> L-Lysine + CO2 (R00451, EC 4.1.1.20). Catalysed by diaminopimelate decarboxylase: MS6_2498.

Photorespiration (module M00532, partly present)
1. D-Ribulose 1,5-bisphosphate <=> 2-Phosphoglycolate + 3-Phospho-D-glycerate. Reaction R03140. No gene is listed for this step.
2. 2-Phosphoglycolate <=> Glycolate. 2-Phosphoglycolate + H2O <=> Glycolate + Orthophosphate (R01334, EC 3.1.3.18). Catalysed by phosphoglycolate phosphatase: MS6_2345.
3. Glycolate + Oxygen <=> Glyoxylate + Hydrogen peroxide. Reaction R00475. No gene is listed for this step.
4. Hydrogen peroxide <=> Oxygen. 2 Hydrogen peroxide <=> Oxygen + 2 H2O (R00009, EC 1.11.1.6). Catalysed by catalase: MS6_1368.
5. From the product of step 3: Glyoxylate + L-Glutamate <=> 2-Oxoglutarate + Glycine. Glycine + 2-Oxoglutarate <=> Glyoxylate + L-Glutamate (R00372, EC 2.6.1.44). Catalysed by alanine-glyoxylate transaminase / serine-glyoxylate transaminase / serine-pyruvate transaminase: MS6_0246.
* Alternative to step 5: Glyoxylate => Glycine. L-Alanine + Glyoxylate <=> Pyruvate + Glycine (R00369, EC 2.6.1.44). Catalysed by alanine-glyoxylate transaminase / serine-glyoxylate transaminase / serine-pyruvate transaminase: MS6_0246.
6. Glycine <=> L-Serine. 5,10-Methylenetetrahydrofolate + Glycine + H2O <=> Tetrahydrofolate + L-Serine (R00945, EC 2.1.2.1). Catalysed by glycine hydroxymethyltransferase: MS6_0738, MS6_A0258.
7. L-Serine + Glyoxylate <=> Hydroxypyruvate + Glycine (R00588, EC 2.6.1.45). Catalysed by alanine-glyoxylate transaminase / serine-glyoxylate transaminase / serine-pyruvate transaminase: MS6_0246.
8. Hydroxypyruvate <=> D-Glycerate. D-Glycerate + NAD+ <=> Hydroxypyruvate + NADH + H+ (R01388, EC 1.1.1.29). Catalysed by glycerate dehydrogenase: MS6_2231.
9. D-Glycerate <=> 3-Phospho-D-glycerate. Reaction R01514. No gene is listed for this step.
10. From the product of step 7: Glycine <=> Ammonia. Glycine + Tetrahydrofolate + NAD+ <=> 5,10-Methylenetetrahydrofolate + Ammonia + CO2 + NADH + H+ (R01221, EC 1.4.1.27). Catalysed by glycine cleavage system P protein (glycine dehydrogenase): MS6_A0255; dihydrolipoyl dehydrogenase: MS6_2142, MS6_2359; glycine cleavage system T protein (aminomethyltransferase): MS6_A0261; glycine cleavage system H protein: MS6_A0257.

Siroheme biosynthesis, glutamyl-tRNA => siroheme (module M00846, partly present)
1. L-Glutamyl-tRNA(Glu) <=> (S)-4-Amino-5-oxopentanoate. Reaction R04109 (MS6_1930), as in step 2 of module M00121.
2. (S)-4-Amino-5-oxopentanoate <=> 5-Aminolevulinate. Reaction R02272 (MS6_0443), as in step 3 of module M00121.
3. 5-Aminolevulinate <=> Porphobilinogen. Reaction R00036 (MS6_2517), as in step 4 of module M00121.
4. Porphobilinogen <=> Hydroxymethylbilane. Reaction R00084 (MS6_2503), as in step 5 of module M00121.
5. Hydroxymethylbilane <=> Uroporphyrinogen III. Reaction R03165 (MS6_2504), as in step 6 of module M00121.
6. Uroporphyrinogen III <=> Precorrin 2. 2 S-Adenosyl-L-methionine + Uroporphyrinogen III <=> 2 S-Adenosyl-L-homocysteine + Precorrin 2 (R03194, EC 2.1.1.107). Catalysed by uroporphyrin-III C-methyltransferase: MS6_2283; uroporphyrin-III C-methyltransferase: MS6_2505.
7. Precorrin 2 <=> Sirohydrochlorin. Precorrin 2 + NAD+ <=> Sirohydrochlorin + NADH + H+ (R03947, EC 1.3.1.76). Catalysed by precorrin-2 dehydrogenase: MS6_1138.
8. Sirohydrochlorin <=> Siroheme. Reaction R02864. No gene is listed for this step.

Pantothenate biosynthesis, valine/L-aspartate => pantothenate (module M00119, partly present)
1. L-Valine <=> 3-Methyl-2-oxobutanoic acid. Reaction R01214 (MS6_2587), as in step 5 of module M00019.
2. 3-Methyl-2-oxobutanoic acid <=> 2-Dehydropantoate. 5,10-Methylenetetrahydrofolate + 3-Methyl-2-oxobutanoic acid + H2O <=> Tetrahydrofolate + 2-Dehydropantoate (R01226, EC 2.1.2.11). Catalysed by 3-methyl-2-oxobutanoate hydroxymethyltransferase: MS6_0412.
3. 2-Dehydropantoate <=> (R)-Pantoate. (R)-Pantoate + NADP+ <=> 2-Dehydropantoate + NADPH + H+ (R02472, EC 1.1.1.169). Catalysed by 2-dehydropantoate 2-reductase: MS6_2049.
4. New starting compound: L-Aspartate <=> beta-Alanine. L-Aspartate <=> beta-Alanine + CO2 (R00489, EC 4.1.1.11). Catalysed by aspartate 1-decarboxylase: MS6_0940.
5. (R)-Pantoate + beta-Alanine <=> Pantothenate. ATP + (R)-Pantoate + beta-Alanine <=> AMP + Diphosphate + Pantothenate (R02473, EC 6.3.2.1). Catalysed by pantoate--beta-alanine ligase: MS6_0411.

Ornithine-ammonia cycle (module M00978, partly present)
1. Ammonia <=> L-Glutamine. ATP + L-Glutamate + Ammonia <=> ADP + Orthophosphate + L-Glutamine (R00253, EC 6.3.1.2). Catalysed by glutamine synthetase: MS6_2461.
2. L-Glutamine <=> Carbamoyl phosphate. 2 ATP + L-Glutamine + HCO3- + H2O <=> 2 ADP + Orthophosphate + L-Glutamate + Carbamoyl phosphate (R00575, EC 6.3.5.5). Catalysed by carbamoyl-phosphate synthase large subunit: MS6_2121; carbamoyl-phosphate synthase small subunit: MS6_2122.
3. Carbamoyl phosphate <=> L-Citrulline. Carbamoyl phosphate + L-Ornithine <=> Orthophosphate + L-Citrulline (R01398, EC 2.1.3.3). Catalysed by ornithine carbamoyltransferase: MS6_2236.
4. L-Citrulline <=> N-(L-Arginino)succinate. ATP + L-Citrulline + L-Aspartate <=> AMP + Diphosphate + N-(L-Arginino)succinate (R01954, EC 6.3.4.5). Catalysed by argininosuccinate synthase: MS6_2362.
5. N-(L-Arginino)succinate <=> L-Arginine. N-(L-Arginino)succinate <=> Fumarate + L-Arginine (R01086, EC 4.3.2.1). Catalysed by argininosuccinate lyase: MS6_2361.
6. L-Arginine <=> CO2 + Ammonia. Reaction R13308. No gene is listed for this step.

Trehalose biosynthesis, D-glucose-1P => trehalose (module M00565, partly present)
1. D-Glucose 1-phosphate <=> ADP-glucose. ATP + D-Glucose 1-phosphate <=> Diphosphate + ADP-glucose (R00948, EC 2.7.7.27). Catalysed by glucose-1-phosphate adenylyltransferase: MS6_1506, MS6_A0744.
2. ADP-glucose <=> Amylose. ADP-glucose + Amylose <=> ADP + Amylose (R02421, EC 2.4.1.21). Catalysed by starch synthase: MS6_1505.
3. Amylose <=> Starch (R02110, EC 2.4.1.18). Catalysed by 1,4-alpha-glucan branching enzyme: MS6_A0006.
4. Starch <=> Maltodextrin. Starch + n H2O <=> (n+1) Maltodextrin (R11261, EC 3.2.1.68). Catalysed by isoamylase: MS6_A1058.
5. Maltodextrin <=> 1-alpha-D-[(1->4)-alpha-D-Glucosyl](n-1)-alpha-D-glucopyranoside. Reaction R01824. No gene is listed for this step.
6. 1-alpha-D-[(1->4)-alpha-D-Glucosyl](n-1)-alpha-D-glucopyranoside <=> alpha,alpha-Trehalose. Reaction R11256. No gene is listed for this step.

C10-C20 isoprenoid biosynthesis, bacteria (module M00364, partly present)
1. Dimethylallyl diphosphate + Isopentenyl diphosphate <=> Geranyl diphosphate. Dimethylallyl diphosphate + Isopentenyl diphosphate <=> Diphosphate + Geranyl diphosphate (R01658, EC 2.5.1.1). Catalysed by farnesyl diphosphate synthase: MS6_0691.
2. Geranyl diphosphate + Isopentenyl diphosphate <=> trans,trans-Farnesyl diphosphate. Geranyl diphosphate + Isopentenyl diphosphate <=> Diphosphate + trans,trans-Farnesyl diphosphate (R02003, EC 2.5.1.10). Catalysed by farnesyl diphosphate synthase: MS6_0691.
3. trans,trans-Farnesyl diphosphate + Isopentenyl diphosphate <=> Geranylgeranyl diphosphate. Reaction R02061. No gene is listed for this step.

Further reactions
* 3-Oxo-OPC8-CoA <=> OPC6-CoA. OPC6-CoA + Acetyl-CoA <=> CoA + 3-Oxo-OPC8-CoA (R07891, EC 2.3.1.16). Catalysed by acetyl-CoA acyltransferase: MS6_0026, MS6_0838.
* 3-Oxo-OPC6-CoA <=> OPC4-CoA. OPC4-CoA + Acetyl-CoA <=> CoA + 3-Oxo-OPC6-CoA (R07895, EC 2.3.1.16). Catalysed by acetyl-CoA acyltransferase: MS6_0026, MS6_0838.
* 3-Oxo-OPC4-CoA <=> (+)-7-Isojasmonic acid CoA. (+)-7-Isojasmonic acid CoA + Acetyl-CoA <=> CoA + 3-Oxo-OPC4-CoA (R07899, EC 2.3.1.16). Catalysed by acetyl-CoA acyltransferase: MS6_0026, MS6_0838.
* Acetyl-CoA <=> Acetoacetyl-CoA. 2 Acetyl-CoA <=> CoA + Acetoacetyl-CoA (R00238, EC 2.3.1.16, 2.3.1.9). Catalysed by acetyl-CoA C-acetyltransferase: MS6_A0737; acetyl-CoA acyltransferase: MS6_0026, MS6_0838.
* (S)-3-Hydroxy-3-methylglutaryl-CoA <=> (R)-Mevalonate. (R)-Mevalonate + CoA + 2 NADP+ <=> (S)-3-Hydroxy-3-methylglutaryl-CoA + 2 NADPH + 2 H+ (R02082, EC 1.1.1.34). Catalysed by hydroxymethylglutaryl-CoA reductase (NADPH): MS6_A0769.
* trans-Anhydromevalonate 5-phosphate <=> Isopentenyl phosphate. trans-Anhydromevalonate 5-phosphate <=> Isopentenyl phosphate + CO2 (R12895, EC 4.1.1.126). Catalysed by flavin prenyltransferase: MS6_2265.
* D-Fructose 6-phosphate <=> D-Mannose 6-phosphate. D-Mannose 6-phosphate <=> D-Fructose 6-phosphate (R00772, EC 5.3.1.8). Catalysed by mannose-6-phosphate isomerase: MS6_0133, MS6_1594; mannose-1-phosphate guanylyltransferase / mannose-6-phosphate isomerase: MS6_0109.
* D-Mannose 6-phosphate <=> D-Mannose 1-phosphate (R01818, EC 5.4.2.8). Catalysed by phosphomannomutase: MS6_0110, MS6_A1071.
* D-Mannose 1-phosphate <=> GDP-mannose. GTP + D-Mannose 1-phosphate <=> Diphosphate + GDP-mannose (R00885, EC 2.7.7.13). Catalysed by mannose-1-phosphate guanylyltransferase / mannose-6-phosphate isomerase: MS6_0109.
* Anthraniloyl-CoA <=> 2-Methylquinolin-4-ol. Anthraniloyl-CoA + 2 Malonyl-CoA <=> 2-Methylquinolin-4-ol + 3 CO2 + 3 CoA (R12049, EC 2.3.1.-). Catalysed by acyl carrier protein: MS6_0116, MS6_1777.
* Indoleglycerol phosphate <=> Indole. Indoleglycerol phosphate <=> Indole + D-Glyceraldehyde 3-phosphate (R02340, EC 4.2.1.20). Catalysed by tryptophan synthase alpha chain: MS6_0959; tryptophan synthase beta chain: MS6_0960.
* L-Methionine <=> S-Adenosyl-L-methionine. Orthophosphate + Diphosphate + S-Adenosyl-L-methionine <=> ATP + L-Methionine + H2O (R00177, EC 2.5.1.6). Catalysed by S-adenosylmethionine synthetase: MS6_0324.
* Prephenate <=> L-Arogenate. Oxaloacetate + L-Arogenate <=> L-Aspartate + Prephenate (R01731, EC 2.6.1.57). Catalysed by aromatic-amino-acid transaminase: MS6_1073.
* L-Arogenate <=> L-Phenylalanine. L-Arogenate <=> L-Phenylalanine + H2O + CO2 (R00691, EC 4.2.1.51). Catalysed by chorismate mutase / prephenate dehydratase: MS6_0524.
* L-Lysine <=> Cadaverine. L-Lysine <=> Cadaverine + CO2 (R00462, EC 4.1.1.18). Catalysed by lysine decarboxylase: MS6_0145.
* L-Glutamate + L-Cysteine => gamma-L-Glutamyl-L-cysteine. ATP + L-Glutamate + L-Cysteine <=> ADP + Orthophosphate + gamma-L-Glutamyl-L-cysteine (R00894, EC 6.3.2.2). Catalysed by glutamate---cysteine ligase: MS6_0380.
* trans,trans-Farnesyl diphosphate <=> di-trans,poly-cis-Undecaprenyl diphosphate. trans,trans-Farnesyl diphosphate + 8 Isopentenyl diphosphate <=> di-trans,poly-cis-Undecaprenyl diphosphate + 8 Diphosphate (R06447, EC 2.5.1.31). Catalysed by undecaprenyl diphosphate synthase: MS6_2002.
* trans,trans-Farnesyl diphosphate <=> all-trans-Octaprenyl diphosphate. trans,trans-Farnesyl diphosphate + 5 Isopentenyl diphosphate <=> all-trans-Octaprenyl diphosphate + 5 Diphosphate (R09248, EC 2.5.1.90). Catalysed by octaprenyl-diphosphate synthase: MS6_0287.
* Acyl-carrier protein + Malonyl-CoA <=> Malonyl-[acyl-carrier protein]. Malonyl-CoA + Acyl-carrier protein <=> CoA + Malonyl-[acyl-carrier protein] (R01626, EC 2.3.1.39). Catalysed by [acyl-carrier-protein] S-malonyltransferase: MS6_1779.
* Acetyl-CoA <=> Malonyl-CoA. ATP + Acetyl-CoA + HCO3- <=> ADP + Orthophosphate + Malonyl-CoA (R00742, EC 6.4.1.2). Catalysed by acetyl-CoA carboxylase, biotin carboxylase subunit: MS6_0157; acetyl-CoA carboxylase carboxyl transferase subunit alpha: MS6_1990; acetyl-CoA carboxylase carboxyl transferase subunit beta: MS6_0794; acetyl-CoA carboxylase biotin carboxyl carrier protein: MS6_0158.
* Acetate <=> Acetyl-CoA. ATP + Acetate + CoA <=> AMP + Diphosphate + Acetyl-CoA (R00235, EC 6.2.1.1). Catalysed by acetyl-CoA synthetase: MS6_0160.
* Propanoyl-CoA + Acetyl-CoA <=> 2-Methylacetoacetyl-CoA. Propanoyl-CoA + Acetyl-CoA <=> CoA + 2-Methylacetoacetyl-CoA (R00927, EC 2.3.1.16). Catalysed by acetyl-CoA acyltransferase: MS6_0026, MS6_0838.
* Acetaldehyde <=> Acetate. Acetaldehyde + NADP+ + H2O <=> Acetate + NADPH + H+ (R00711, EC 1.2.1.-). Catalysed by aldehyde dehydrogenase: MS6_0626, MS6_1586.
* Malonyl-CoA <=> Dodecanoyl-[acyl-carrier protein]. Malonyl-CoA + Acetyl-CoA <=> Dodecanoyl-[acyl-carrier protein] (R11671). Catalysed by 3-oxoacyl-[acyl-carrier protein] reductase: MS6_1778; [acyl-carrier-protein] S-malonyltransferase: MS6_1779.
* L-Aspartate <=> Oxaloacetate. L-Aspartate + 2-Oxoglutarate <=> Oxaloacetate + L-Glutamate (R00355, EC 2.6.1.1). Catalysed by aspartate aminotransferase: MS6_A0565.
* Oxaloacetate <=> Phosphoenolpyruvate. ATP + Oxaloacetate <=> ADP + Phosphoenolpyruvate + CO2 (R00341, EC 4.1.1.49). Catalysed by phosphoenolpyruvate carboxykinase (ATP): MS6_2453.
* Pyruvate <=> Phosphoenolpyruvate. ATP + Pyruvate + H2O <=> AMP + Phosphoenolpyruvate + Orthophosphate (R00199, EC 2.7.9.2). Catalysed by pyruvate, water dikinase: MS6_A1019.
* Pyruvate <=> Phosphoenolpyruvate. ATP + Pyruvate <=> ADP + Phosphoenolpyruvate (R00200, EC 2.7.1.40). Catalysed by pyruvate kinase: MS6_0337, MS6_1765, MS6_A0754.
* Pyruvate <=> Acetyl-CoA. Pyruvate + CoA + NAD+ <=> Acetyl-CoA + CO2 + NADH + H+ (R00209, EC 1.2.1.104). Catalysed by pyruvate dehydrogenase E1 component: MS6_2144; dihydrolipoyl dehydrogenase: MS6_2142, MS6_2359; pyruvate dehydrogenase E2 component (dihydrolipoyllysine-residue acetyltransferase): MS6_2143.
* Pyruvate <=> Acetyl-CoA. 2 Reduced ferredoxin + Acetyl-CoA + CO2 + 2 H+ <=> 2 Oxidized ferredoxin + Pyruvate + CoA (R01196, EC 1.2.7.1). Catalysed by pyruvate-ferredoxin/flavodoxin oxidoreductase: MS6_A0581.
* 4-Coumarate <=> 4-Hydroxystyrene. 4-Coumarate <=> 4-Hydroxystyrene + CO2 (R02952, EC 4.1.1.102). Catalysed by flavin prenyltransferase: MS6_2265.
* Sinapyl alcohol <=> Syringyl lignin (R03919, EC 1.11.1.21). Catalysed by catalase-peroxidase: MS6_1345.
* L-Tyrosine <=> 3-(4-Hydroxyphenyl)pyruvate. L-Tyrosine + 2-Oxoglutarate <=> 3-(4-Hydroxyphenyl)pyruvate + L-Glutamate (R00734, EC 2.6.1.1, 2.6.1.57, 2.6.1.9). Catalysed by aspartate aminotransferase: MS6_A0565; histidinol-phosphate aminotransferase: MS6_0924; aromatic-amino-acid transaminase: MS6_1073.
* Coniferyl alcohol <=> Guaiacyl lignin (R02596, EC 1.11.1.21). Catalysed by catalase-peroxidase: MS6_1345.
* 4-Coumaryl alcohol <=> p-Hydroxyphenyl lignin (R04007, EC 1.11.1.21). Catalysed by catalase-peroxidase: MS6_1345.
* Dimethylallyl diphosphate <=> tRNA containing 6-isopentenyladenosine. Dimethylallyl diphosphate + tRNA adenine <=> Diphosphate + tRNA containing 6-isopentenyladenosine (R01122, EC 2.5.1.75). Catalysed by tRNA dimethylallyltransferase: MS6_0203.
* Dimethylallyl diphosphate <=> 1-Hydroxy-2-methyl-2-butenyl 4-diphosphate. Dimethylallyl diphosphate + 2 Oxidized ferredoxin + H2O <=> 1-Hydroxy-2-methyl-2-butenyl 4-diphosphate + 2 Reduced ferredoxin + 2 H+ (R08210, EC 1.17.7.4). Catalysed by 4-hydroxy-3-methylbut-2-en-1-yl diphosphate reductase: MS6_0506.
* Menaquinone <=> Menaquinol. Menaquinone + H+ + NADH <=> Menaquinol + NAD+ (R02964, EC 1.6.5.2). Catalysed by NAD(P)H dehydrogenase (quinone): MS6_1919.
* Isochorismate <=> (2S,3S)-2,3-Dihydro-2,3-dihydroxybenzoate. Isochorismate + H2O <=> (2S,3S)-2,3-Dihydro-2,3-dihydroxybenzoate + Pyruvate (R03037, EC 3.3.2.1). Catalysed by bifunctional isochorismate lyase / aryl carrier protein: MS6_0583.
* (2S,3S)-2,3-Dihydro-2,3-dihydroxybenzoate <=> 2,3-Dihydroxybenzoate. (2S,3S)-2,3-Dihydro-2,3-dihydroxybenzoate + NAD+ <=> 2,3-Dihydroxybenzoate + NADH + H+ (R01505, EC 1.3.1.28). Catalysed by 2,3-dihydro-2,3-dihydroxybenzoate dehydrogenase: MS6_0586.
* 2,3-Dihydroxybenzoate <=> Enterochelin. 6 ATP + 3 2,3-Dihydroxybenzoate + 3 L-Serine <=> Enterochelin + 6 AMP + 6 Diphosphate (R07644, EC 6.3.2.14). Catalysed by bifunctional isochorismate lyase / aryl carrier protein: MS6_0583; enterobactin synthetase component D / holo-[acyl-carrier protein] synthase: MS6_0592; 2,3-dihydroxybenzoate---[aryl-carrier protein] ligase: MS6_0584; L-serine---[L-seryl-carrier protein] ligase: MS6_1362.
* Phylloquinol <=> Phylloquinone. Phylloquinone + NADH + H+ <=> Phylloquinol + NAD+ (R03816, EC 1.6.5.2). Catalysed by NAD(P)H dehydrogenase (quinone): MS6_1919.
* (S)-2-Acetolactate <=> (R)-Acetoin. (S)-2-Acetolactate <=> (R)-Acetoin + CO2 (R02948, EC 4.1.1.5). Catalysed by acetolactate decarboxylase: MS6_1371.
* Diacetyl <=> (S)-Acetoin. Diacetyl + NADH + H+ <=> (S)-Acetoin + NAD+ (R09078, EC 1.1.1.304). Catalysed by meso-butanediol dehydrogenase / (S,S)-butanediol dehydrogenase / diacetyl reductase: MS6_1373.
* L-Valine <=> 3-Methyl-2-oxobutanoic acid. L-Valine + Pyruvate <=> 3-Methyl-2-oxobutanoic acid + L-Alanine (R01215, EC 2.6.1.66). Catalysed by valine--pyruvate aminotransferase: MS6_2597; alanine-synthesizing transaminase: MS6_1734.
* 2-Oxoglutarate <=> Succinyl-CoA. 2-Oxoglutarate + CoA + NAD+ <=> Succinyl-CoA + CO2 + NADH + H+ (R08549, EC 1.2.1.105). Catalysed by 2-oxoglutarate dehydrogenase E1 component: MS6_1847; dihydrolipoyl dehydrogenase: MS6_2142, MS6_2359; 2-oxoglutarate dehydrogenase E2 component (dihydrolipoamide succinyltransferase): MS6_1846.
* L-Glutamate <=> 2-Oxoglutarate. 2 L-Glutamate + NADP+ <=> L-Glutamine + 2-Oxoglutarate + NADPH + H+ (R00114, EC 1.4.1.13). Catalysed by glutamate synthase (NADPH) large chain: MS6_2107, MS6_2109; glutamate synthase (NADPH) small chain: MS6_2108, MS6_2110.
* L-Glutamate <=> L-Glutamyl 5-phosphate. ATP + L-Glutamate <=> ADP + L-Glutamyl 5-phosphate (R00239, EC 2.7.2.11). Catalysed by glutamate 5-kinase: MS6_2019.
* L-Glutamate <=> N-Acetyl-L-glutamate. Acetyl-CoA + L-Glutamate <=> CoA + N-Acetyl-L-glutamate (R00259, EC 2.3.1.1). Catalysed by amino-acid N-acetyltransferase: MS6_2056; N-acetylglutamate synthase: MS6_A0308, MS6_A0523.
* N-Acetyl-L-glutamate <=> N-Acetyl-L-glutamate 5-phosphate. ATP + N-Acetyl-L-glutamate <=> ADP + N-Acetyl-L-glutamate 5-phosphate (R02649, EC 2.7.2.8). Catalysed by acetylglutamate kinase: MS6_2363.
* L-Glutamate + L-Aspartate 4-semialdehyde <=> 2-Oxoglutarate + L-2,4-Diaminobutanoate (R06977, EC 2.6.1.76). Catalysed by diaminobutyrate-2-oxoglutarate transaminase: MS6_1407, MS6_A0866.
* Uroporphyrinogen I <=> Coproporphyrinogen I. Uroporphyrinogen I <=> Coproporphyrinogen I + 4 CO2 (R04972, EC 4.1.1.37). Catalysed by uroporphyrinogen decarboxylase: MS6_0189.
* Heme <=> Biliverdin-IX-delta. Heme + 3 Reduced acceptor + 3 Oxygen <=> Biliverdin-IX-delta + CO + Fe2+ + 3 Acceptor + 3 H2O (R11816, EC 1.14.99.58). Catalysed by heme oxygenase (biliverdin-IX-beta and delta-forming): MS6_A0946.
* 3-Phospho-D-glycerate <=> 3-Phospho-D-glyceroyl phosphate. ATP + 3-Phospho-D-glycerate <=> ADP + 3-Phospho-D-glyceroyl phosphate (R01512, EC 2.7.2.3). Catalysed by phosphoglycerate kinase: MS6_0330.
* 3-Phospho-D-glycerate <=> 3-Phosphonooxypyruvate. 3-Phospho-D-glycerate + NAD+ <=> 3-Phosphonooxypyruvate + NADH + H+ (R01513, EC 1.1.1.95). Catalysed by D-3-phosphoglycerate dehydrogenase / 2-oxoglutarate reductase: MS6_2211, MS6_A0679.
* L-Serine <=> Pyruvate. L-Serine <=> Pyruvate + Ammonia (R00220, EC 4.3.1.17, 4.3.1.19). Catalysed by L-serine dehydratase: MS6_1080, MS6_A0714; threonine dehydratase: MS6_2589.
* L-Serine <=> O-Phospho-L-serine. O-Phospho-L-serine + H2O <=> L-Serine + Orthophosphate (R00582, EC 3.1.3.3). Catalysed by phosphoserine phosphatase: MS6_2079.
* O-Phospho-L-serine <=> 3-Phosphonooxypyruvate. O-Phospho-L-serine + 2-Oxoglutarate <=> 3-Phosphonooxypyruvate + L-Glutamate (R04173, EC 2.6.1.52). Catalysed by phosphoserine aminotransferase: MS6_0949.
* L-Cystathionine <=> L-Homocysteine. L-Cystathionine + H2O <=> L-Homocysteine + Ammonia + Pyruvate (R01286, EC 4.4.1.13). Catalysed by cysteine-S-conjugate beta-lyase: MS6_1452.
* L-Homocysteine <=> L-Methionine. 5-Methyltetrahydrofolate + L-Homocysteine <=> Tetrahydrofolate + L-Methionine (R00946, EC 2.1.1.13). Catalysed by 5-methyltetrahydrofolate--homocysteine methyltransferase: MS6_0244.
* 2-(2'-Methylthio)ethylmalic acid <=> 3-(2'-Methylthio)ethylmalic acid (R08620, EC 4.2.1.170). Catalysed by 3-isopropylmalate/(R)-2-methylmalate dehydratase large subunit: MS6_2221.
* 2-Oxo-5-methylthiopentanoic acid <=> Homomethionine. 2-Oxo-5-methylthiopentanoic acid + L-Amino acid <=> Homomethionine + 2-Oxo acid (R08622, EC 2.6.1.-). Catalysed by branched-chain amino acid aminotransferase: MS6_2587.
* L-Homocysteine <=> L-Methionine. 5-Methyltetrahydropteroyltri-L-glutamate + L-Homocysteine <=> Tetrahydropteroyltri-L-glutamate + L-Methionine (R04405, EC 2.1.1.14). Catalysed by 5-methyltetrahydropteroyltriglutamate--homocysteine methyltransferase: MS6_1484.
* D-Glycerate <=> 2-Phospho-D-glycerate. D-Glycerate + ATP <=> 2-Phospho-D-glycerate + ADP (R08572, EC 2.7.1.165). Catalysed by glycerate 2-kinase: MS6_A0942.
* 2-Phospho-D-glycerate <=> Phosphoenolpyruvate. 2-Phospho-D-glycerate <=> Phosphoenolpyruvate + H2O (R00658, EC 4.2.1.11). Catalysed by enolase 1/2/3: MS6_2178.
* 2-Phospho-D-glycerate <=> 3-Phospho-D-glycerate (R01518, EC 5.4.2.12). Catalysed by 2,3-bisphosphoglycerate-independent phosphoglycerate mutase: MS6_0193.
* Ammonia <=> L-Glutamine. L-Glutamine + H2O <=> L-Glutamate + Ammonia (R00256, EC 3.5.1.2, 6.3.5.5). Catalysed by glutaminase: MS6_0306; carbamoyl-phosphate synthase large subunit: MS6_2121; carbamoyl-phosphate synthase small subunit: MS6_2122.
* L-Proline <=> (S)-1-Pyrroline-5-carboxylate. L-Proline + NAD+ <=> (S)-1-Pyrroline-5-carboxylate + NADH + H+ (R01248, EC 1.5.1.2). Catalysed by pyrroline-5-carboxylate reductase: MS6_0312.
* L-Proline <=> (S)-1-Pyrroline-5-carboxylate. L-Proline + NADP+ <=> (S)-1-Pyrroline-5-carboxylate + NADPH + H+ (R01251, EC 1.5.1.2). Catalysed by pyrroline-5-carboxylate reductase: MS6_0312.
